One subsystem of AGORA2 Enterobacter cloacae subsp cloacae GS1, a genome-scale metabolic model of Enterobacter cloacae subsp cloacae GS1, version 2.01: 23 reactions and 18 genes.

- chorismate + L-glutamine → 4-amino-4-deoxychorismate + L-glutamate in the cytosol. 4-amino-4-deoxychorismate synthase (EC 2.6.1.85), encoded by 1177927.3.2387_22.peg or 1177927.3.3492_21.peg.
- 4-amino-4-deoxychorismate → 4-Aminobenzoate + proton + Pyruvate in the cytosol. 4-aminobenzoate synthase (EC 4.1.3.38), encoded by 1177927.3.1150.peg.
- 2-Amino-4-hydroxy-6-hydroxymethyl-7,8-dihydropteridine + 4-Aminobenzoate → Dihydropteroate + Water in the cytosol. dihydropteroate synthase (EC 2.5.1.15), encoded by PGS1_18095.
- ATP + Dihydropteroate + L-glutamate → ADP + 7,8-Dihydrofolate + proton + hydrogenphosphate in the cytosol. dihydrofolate synthase (EC 6.3.2.12), encoded by 1177927.3.3360_11_19.peg.
- 7,8-Dihydrofolate + Nicotinamide adenine dinucleotide phosphate ⇌ Folate + Nicotinamide adenine dinucleotide phosphate - reduced in the cytosol. dihydrofolate reductase (EC 1.5.1.3), encoded by PGS1_04370 or PGS1_01452.
- 7,8-Dihydrofolate + proton + Nicotinamide adenine dinucleotide phosphate - reduced ⇌ Nicotinamide adenine dinucleotide phosphate + 5,6,7,8-Tetrahydrofolate in the cytosol. Dihydrofolate Reductase (EC 1.5.1.3), encoded by 1177927.3.287_12.peg.
- ATP + L-glutamate + 5,6,7,8-Tetrahydrofolate → ADP + proton + hydrogenphosphate + Tetrahydrofolyl-[Glu](2) in the cytosol. TetrahydrofolateL-glutamate gamma-ligase (ADP-forming) (EC 6.3.2.17), encoded by 1177927.3.3360_11_19.peg.
- 2-Amino-4-hydroxy-6-hydroxymethyl-7,8-dihydropteridine diphosphate + 4-Aminobenzoate → Dihydropteroate + Diphosphate in the cytosol. dihydropteroate synthase (EC 2.5.1.15), encoded by 1177927.3.3564.peg.
- 10-Formyltetrahydrofolate + ATP + 4 L-glutamate → 10-formyltetrahydrofolate-[Glu](5) + ADP + 3 Water + proton + hydrogenphosphate in the cytosol. Folylpolyglutamate Synthetase (10Fthf) (EC 6.3.2.17), encoded by PGS1_17056 and PGS1_17056.
- meso-2,6-Diaminoheptanedioate + Water + Nicotinamide adenine dinucleotide phosphate ⇌ proton + L-2-Amino-6-oxopimelate + Nicotinamide adenine dinucleotide phosphate - reduced + Ammonium in the cytosol. Meso-diaminopimelate D-dehydrogenase (EC 1.4.1.16), encoded by 1177927.3.4231.peg.
- 7,8-dihydroneopterin 3-triphosphate(4-) + Water → Dihydroneopterin monophosphate + proton + Diphosphate in the cytosol. Dihydroneopterin triphosphate pyrophosphatase (EC 3.6.1.-), no gene assigned.
- Dihydroneopterin monophosphate + Water → Dihydroneopterin + hydrogenphosphate in the cytosol. Dihydroneopterin monophosphate dephosphorylase (EC 3.6.1.-), no gene assigned.
- Dihydroneopterin → 2-Amino-4-hydroxy-6-hydroxymethyl-7,8-dihydropteridine + glycolaldehyde in the cytosol. dihydroneopterin aldolase (EC 4.1.2.25), encoded by 1177927.3.4093_7.peg.
- 2-Amino-4-hydroxy-6-hydroxymethyl-7,8-dihydropteridine + ATP → 2-Amino-4-hydroxy-6-hydroxymethyl-7,8-dihydropteridine diphosphate + AMP + proton in the cytosol. 2-amino-4-hydroxy-6-hydroxymethyldihydropteridine diphosphokinase (EC 2.7.6.3), encoded by 1177927.3.194.peg.
- 5-formyltetrahydrofolate(2-) + ATP → ADP + 5,10-Methenyltetrahydrofolate + hydrogenphosphate in the cytosol. 5-Formethyltetrahydrofolate Cyclo-Ligase (EC 6.3.3.2), encoded by PGS1_12837.
- Water + 5,10-Methenyltetrahydrofolate ⇌ 10-Formyltetrahydrofolate + proton in the cytosol. Methenyltetrahydrofolate Cyclohydrolase (EC 3.5.4.9), encoded by PGS1_09065 and PGS1_09065.
- 10-Formyltetrahydrofolate + Water → Formate + proton + 5,6,7,8-Tetrahydrofolate in the cytosol. formyltetrahydrofolate deformylase (EC 3.5.1.10), encoded by PGS1_02180.
- 5,10-Methylenetetrahydrofolate + Nicotinamide adenine dinucleotide phosphate ⇌ 5,10-Methenyltetrahydrofolate + Nicotinamide adenine dinucleotide phosphate - reduced in the cytosol. Methylenetetrahydrofolate Dehydrogenase (NADP) (EC 1.5.1.5), encoded by PGS1_09065 and PGS1_09065.
- 5-Methyltetrahydrofolate + Nicotinamide adenine dinucleotide phosphate ⇌ 2 proton + 5,10-Methylenetetrahydrofolate + Nicotinamide adenine dinucleotide phosphate - reduced in the cytosol. methylenetetrahydrofolate reductase NADPH2 (EC 1.5.1.20), encoded by PGS1_18724.
- GTP + Water → Formamidopyrimidine nucleoside triphosphate in the cytosol. GTP 7, 8-8, 9-Dihydrolase (EC 3.5.4.16), encoded by PGS1_10494.
- Formamidopyrimidine nucleoside triphosphate + Water → 2,5-Diaminopyrimidine nucleoside triphosphate + Formate + proton in the cytosol. Formamidopyrimidine Nucleoside Triphosphate 7, 8-8, 9-Dihydrolase (EC 3.5.4.16), encoded by PGS1_10494.
- 2,5-Diaminopyrimidine nucleoside triphosphate → 2,5-Diamino-6-(5-triphosphoryl-3,4-trihydroxy-2-oxopentyl)- amino-4-oxopyrimidine in the cytosol. GTP 7, 8-8, 9-Dihydrolase (EC 3.5.4.16), encoded by PGS1_10494.
- 7,8-dihydroneopterin 3-triphosphate(4-) + Water → 2,5-Diamino-6-(5-triphosphoryl-3,4-trihydroxy-2-oxopentyl)- amino-4-oxopyrimidine in the cytosol. 2-Amino-4-Hydroxy-6- (Erythro-1, 2, 3-Trihydroxypropyl) Dihydropteridine Triphosphate 7, 8-8, 9-Dihydrolase (EC 3.5.4.16), encoded by PGS1_10494.

Subsystem: Folate metabolism